MR1_base (Unsaif/metabolic_modelling_advancements), a genome-scale metabolic model of an organism or community that the file does not name: subsystems with one or two reactions
The model file names no subsystems; reactions are grouped by the subsystem or pathway that their identifiers have in BiGG, VMH, KEGG or MetaCyc, so a group may be only a fragment of its pathway.

PHAs Metabolism
- (R)-3-Hydroxyhexanoyl-[acyl-carrier protein] + Coenzyme A <-> Acyl carrier protein + (R)-Hydroxyhexanoyl-CoA in the cytosol. 3 Hydroxyacyl ACPCoA Transacylase, no gene assigned.
- 3-Oxohexanoyl-CoA + H+ + Nicotinamide adenine dinucleotide phosphate - reduced <-> Nicotinamide adenine dinucleotide phosphate + (R)-Hydroxyhexanoyl-CoA in the cytosol. 3R  3 Hydroxyacyl CoANADP oxidoreductase (EC 1.1.1.36), no gene assigned.

Tyrosine metabolism
- 5-Carboxymethyl-2-hydroxymuconate -> 5-Carboxy-2-oxohept-3-enedioate in the cytosol. 5 carboxymethyl 2 hydroxymuconate delta isomerase (EC 5.3.3.10), no gene assigned.
- 2-Hydroxyhepta-2-4-dienedioate <-> 2-Oxohept-3-ene-1,7-dioate in the cytosol. 2-hydroxyhepta-2,4-diene-1,7-dioate isomerase, encoded by NP_717198.1.

Propanoate metabolism
- ATP + Coenzyme A + Propionate (n-C3:0) -> AMP + Propanoyl-CoA + Diphosphate in the cytosol. Acetyl-CoA synthase (propionate) (EC 6.2.1.17), encoded by YP_007001348.1.
- Coenzyme A + Nicotinamide adenine dinucleotide + (S)-Methylmalonate semialdehyde -> CO2 + Nicotinamide adenine dinucleotide - reduced + Propanoyl-CoA in the cytosol. (S)-Methylmalonate semialdehyde:NAD+ oxidoreductase (CoA-propanoylating) (EC 1.2.1.27), encoded by NP_717289.1.

Pyruvate Met
- Acetyl phosphate + H2O -> Acetate + H+ + Phosphate in the cytosol. Acylphosphatase (2) (EC 3.6.1.7), encoded by NP_717849.1.

Coenzymes and prosthetic groups
- 5-amino-1-(5-phospho-D-ribosyl)imidazole + H2O -> 4-Amino-5-hydroxymethyl-2-methylpyrimidine + Glycolaldehyde + 0.5 O2 + Phosphate in the cytosol. 4 amino 5 hydroxymethyl 2 methylpyrimidine synthetase, no gene assigned.

Amino Acid Metabolism
- L-Alanine + H2O + Nicotinamide adenine dinucleotide -> H+ + Nicotinamide adenine dinucleotide - reduced + Ammonium + Pyruvate in the cytosol. L-alanine dehydrogenase (EC 1.4.1.1), encoded by YP_007001355.1.
- L-Homoserine + O-Phospho-L-serine -> O-Phospho-L-homoserine + L-Serine in the cytosol. Phosphoserine:homoserine phosphotransferase, encoded by NP_715819.1.

Glycerolipid metabolism
- D-Glyceraldehyde + H+ + Nicotinamide adenine dinucleotide phosphate - reduced -> Glycerol + Nicotinamide adenine dinucleotide phosphate in the cytosol. Alcohol dehydrogenase  glycerol  NADP (EC 1.1.1.72), encoded by NP_716530.1.
- D-Glyceraldehyde + H2O + Nicotinamide adenine dinucleotide -> (R)-Glycerate + 2 H+ + Nicotinamide adenine dinucleotide - reduced in the cytosol. D-Glyceraldehyde dehydrogenase (EC 1.2.1.3), encoded by NP_717977.1.

Starch metabolism
- 199 H2O + Amylose (n=300 repeat units, alpha-1,4-glc) -> 100 D-Glucose + 100 Maltose in the extracellular space. Amylose hydrolysis by alpha-1,4-amylase, encoded by NP_717756.2.

Alternate Carbon and Nitrogen source, Amines and Polyamines Metabolism
- Betaine aldehyde + H2O + Nicotinamide adenine dinucleotide phosphate -> Glycine betaine + 2 H+ + Nicotinamide adenine dinucleotide phosphate - reduced in the cytosol. Betaine-aldehyde dehydrogenase (EC 1.2.1.8), no gene assigned.
- H2O + Choline sulfate -> Choline + H+ + Sulfate in the cytosol. CHOLINE-SULFATASE-RXN (EC 3.1.6.6), no gene assigned.

Cellulose Metabolism
- Phosphate + Cellobiose <-> D-Glucose 1-phosphate + D-Glucose in the cytosol. Cellobiose phosphorylase (EC 2.4.1.20), no gene assigned.

Other Amino Acid Metabolism
- Choline + Nicotinamide adenine dinucleotide -> Betaine aldehyde + H+ + Nicotinamide adenine dinucleotide - reduced in the cytosol. Choline dehydrogenase (EC 1.1.1.1), encoded by NP_717107.1 or NP_717739.1.

Transport, ABC system
- ATP [cytosol] + H2O [cytosol] + Choline sulfate [periplasm] -> ADP [cytosol] + H+ [cytosol] + Phosphate [cytosol] + Choline sulfate [cytosol]. Choline sulfate ABC transporter, no gene assigned.

Folate biosynthesis
- Dihydroneopterin -> Glycolaldehyde + 2 Amino 4 hydroxy 6 hydroxymethyl 7 8 dihydropteridine in the cytosol. Dihydroneopterin aldolase, encoded by NP_716914.1.

Riboflavin metabolism
- GTP + 3 H2O -> Formate + 2 H+ + Diphosphate + 2 5 Diamino 6 hydroxy 4 5 phosphoribosylamino pyrimidine in the cytosol. GTP cyclohydrolase II, encoded by NP_718403.1 or NP_719016.1.
- H+ + H2O + 2 5 Diamino 6 hydroxy 4 5 phosphoribosylamino pyrimidine -> 5-Amino-6-(5'-phosphoribosylamino)uracil + Ammonium in the cytosol. Diaminohydroxyphosphoribosylaminopyrimidine deaminase, encoded by NP_719018.1.

Tetrahydrobiopterin
- H+ + Nicotinamide adenine dinucleotide - reduced + 6,7-Dihydrobiopterin -> Nicotinamide adenine dinucleotide + Tetrahydrobiopterin in the cytosol. 6,7-dihydropteridine reductase (EC 1.5.1.34), encoded by NP_719255.1.

Valine, leucine and isoleucine degradation
- H2O + 2-Methylprop-2-enoyl-CoA -> (S)-3-Hydroxyisobutyryl-CoA in the cytosol. 3-hydroxyacyl-CoA dehydratase (3-hydroxyisobutyryl-CoA) (mitochondria) (EC 4.2.1.17), no gene assigned.

Fructose and mannose metabolism
- D-Fructose 1-phosphate <-> Dihydroxyacetone phosphate + D-Glyceraldehyde in the cytosol. D Fructose 1 phosphate D glyceraldehyde 3 phosphate lyase (EC 4.1.2.13), no gene assigned.

Methane metabolism
- Formate + Nicotinamide adenine dinucleotide -> CO2 + Nicotinamide adenine dinucleotide - reduced in the cytosol. Formate dehydrogenase (EC 1.2.1.2), encoded by NP_715744.1 and NP_715746.1 and NP_720031.1.

Wood Ljungadhl Pathway
- CO2 + H+ + Ferredoxin (reduced form 4:2) -> Formate + Ferredoxin (oxidized form 4:2) in the cytosol. Formate Dehydrogenase(Ferredoxin dependent), encoded by NP_716617.1 or NP_719592.1.

Iron uptake and metabolism
- 2 Flavodoxin semi oxidized + Nicotinamide adenine dinucleotide phosphate - reduced -> 2 Flavodoxin reduced + H+ + Nicotinamide adenine dinucleotide phosphate in the cytosol. Flavodoxin reductase (NADPH), encoded by NP_716378.1 and NP_717920.1.

TCA cycle
- Fumarate + Menaquinol 6 -> Succinate + Menaquinone 6 in the cytosol. FRD5 (EC 1.3.99.1), encoded by NP_716034.1 and NP_716036.1 and NP_716037.1.
- Nicotinamide adenine dinucleotide + Dihydrolipoamide -> H+ + Nicotinamide adenine dinucleotide - reduced + Lipoamide in the cytosol. Pyruvate dehydrogenase (dihydrolipoamide dehydrogenase) reversible (EC 1.8.1.4), no gene assigned.

Central Metabolism
- Flavin adenine dinucleotide oxidized + Glycerol 3-phosphate -> Dihydroxyacetone phosphate + Flavin adenine dinucleotide reduced in the cytosol. Glycerol-3-phosphate dehydrogenase (FAD) (EC 1.1.99.5), encoded by NP_716607.1.
- Acetoacetate + Succinyl-CoA -> Acetoacetyl-CoA + Succinate in the cytosol. 3-oxoacid CoA-transferase (Succinyl-CoA: acetoacetate) (EC 2.8.3.5), encoded by NP_717499.1 or NP_717500.1 or (NP_717499.1 and NP_717500.1).

Glyoxylate and dicarboxylate metabolism
- Glycolate + O2 -> Glyoxylate + Hydrogen peroxide in the cytosol. Glycolate oxidase (EC 1.1.3.15), encoded by NP_717305.1 or NP_718227.1.
- Glyoxylate + H2O + Nicotinamide adenine dinucleotide -> 2 H+ + Nicotinamide adenine dinucleotide - reduced + Oxalate in the cytosol. Glyoxylate oxidase, encoded by NP_717977.1.

Glycogen Metabolism
- 1124 H2O + Glycogen (n=1500 repeat units) (glc alpha 1,4/6 glc) -> 750 D-Glucose + 375 Maltose in the extracellular space. Glycogen hydrolysis by samylases, encoded by NP_717756.2.

Calvin cycle/Pentose phosphate pathway
- (R)-S-Lactoylglutathione <-> Reduced glutathione + Methylglyoxal in the cytosol. Glyoxalase I; Ni-dependent (EC 4.4.1.5), encoded by NP_717647.1.

Glutathione metabolism
- 2 Reduced glutathione + Hydrogen peroxide -> Oxidized glutathione + 2 H2O in the cytosol. Glutathione peridoxase (EC 1.11.1.9), encoded by NP_717176.1 or NP_718903.1.

Butanoate metabolism
- CO2 + H2O <-> H+ + Bicarbonate in the cytosol. HCO3 equilibration reaction (EC 4.2.1.1), encoded by NP_718061.1 (can also be spontaneous).

Terpenoid backbone biosynthesis
- Hydroxymethylglutaryl CoA -> Acetoacetate + Acetyl-CoA in the cytosol. Hydroxymethylglutaryl-CoA lyase (EC 4.1.3.4), encoded by NP_717501.1.

Respiratory chain
- 2 H+ [cytosol] + H2 [extracellular space] + Menaquinone 6 [cytosol] -> 2 H+ [extracellular space] + Menaquinol 6 [cytosol]. HYDA1, encoded by NP_717699.1 and NP_717700.1 and NP_717701.1 and NP_717702.1.
- D-Lactate + Menaquinone 6 -> Pyruvate + Menaquinol 6 in the cytosol. LDH D1, encoded by NP_717138.2.

Citrate cycle (TCA cycle)
- Isocitrate + Nicotinamide adenine dinucleotide <-> 2-Oxoglutarate + CO2 + Nicotinamide adenine dinucleotide - reduced in the cytosol. Isocitrate dehydrogenase (NAD) (EC 1.1.1.41), encoded by NP_717154.1.

Starch and sucrose metabolism
- H2O + Maltose -> 2 D-Glucose in the cytosol. Alpha glucosidase (EC 3.2.1.20), encoded by NP_717811.1.

Polyprenyl Metabolism
- 2-C-methyl-D-erythritol 2,4-cyclodiphosphate + H+ -> 1-hydroxy-2-methyl-2-(E)-butenyl 4-diphosphate + H2O in the cytosol. 2C-methyl-D-erythritol 2,4 cyclodiphosphate dehydratase, encoded by NP_718866.1.

Inositol phosphate metabolism
- D-Glucose 6-phosphate -> 1D-myo-Inositol 1-phosphate in the cytosol. Myo Inositol 1 phosphate synthase (EC 5.5.1.4), no gene assigned.

Oxidoreduction of electron transfer metabolites
- 4.5 H+ [cytosol] + Nicotinamide adenine dinucleotide - reduced [cytosol] + Ubiquinone-8 [cytosol] -> Nicotinamide adenine dinucleotide [cytosol] + Ubiquinol-8 [cytosol] + 3.5 H+ [extracellular space]. NADH dehydrogenase (ubiquinone-8 & 3.5 protons) (EC 1.6.5.3), encoded by NP_716637.1 and NP_716638.1 and NP_716639.1 and NP_716640.1 and NP_716641.1 and NP_716642.1 and NP_716643.1 and NP_716644.1 and NP_716645.1 and NP_716646.1 and NP_716647.1 and NP_716648.1 and NP_716649.1.
- H+ + Nicotinamide adenine dinucleotide phosphate - reduced + Succinyl-CoA <-> Coenzyme A + Nicotinamide adenine dinucleotide phosphate + Succinic semialdehyde in the cytosol. Succinyl-coA reductase (NADPH) (EC 1.2.1.76), encoded by NP_716898.1.

Other
- H+ + Ammonia <-> Ammonium in the cytosol. Ammomnium proton dissociation, spontaneous (no gene).

Biomass and maintenance functions
- ATP + H2O -> ADP + H+ + Phosphate in the cytosol. Nucleoside-triphosphatase (ATP) (EC 3.6.4.9), encoded by NP_716224.1 or NP_716751.1 or NP_716822.2 or NP_717864.1.
- ATP + H2O -> ADP + H+ + Phosphate in the cytosol. ATP maintenance requirement (EC 3.6.1.15, 3.6.1.3, 3.6.1.5), spontaneous (no gene).

Nitrite metabolism
- Nitrate + Reduced thioredoxin -> H2O + Nitrite + Oxidized thioredoxin in the cytosol. NTRARz, encoded by YP_007001369.1.

Aromatic Acid Breakdown
- Phenylacetic acid [extracellular space] <-> Phenylacetic acid [periplasm]. Phenylacetic acid transport via outer membrane porin, encoded by NP_715952.1 or NP_717267.1 or NP_718625.1.

Gluconeogenesis
- H+ + Pyruvate + Lipoamide -> CO2 + S-Acetyldihydrolipoamide in the cytosol. Pyruvate dehydrogenase (lipoamide) (EC 1.2.4.1), encoded by NP_716061.1.
- Coenzyme A + S-Acetyldihydrolipoamide <-> Acetyl-CoA + Dihydrolipoamide in the cytosol. Pyruvate dehydrogenase (dihydrolipoamide) reversible (EC 2.3.1.12), no gene assigned.

Homogentisate Pathway
- O2 + L-Phenylalanine + Tetrahydrobiopterin -> H2O + L-Tyrosine + 6,7-Dihydrobiopterin in the cytosol. L-Phenylalanine,tetrahydrobiopterin:oxygen oxidoreductase (4-hydroxylating) Phenylalanine, tyrosine and tryptophan biosynthesis EC:1.14.16.1, encoded by NP_717277.1.

Alternate Carbon source
- H2O + Raffinose -> D-Fructose + Melibiose in the periplasm. Raffinose hydrolase (EC 3.2.1.26), no gene assigned.

Glycine, serine and threonine metabolism
- L-Serine -> H+ + Pyruvate + Ammonia in the cytosol. SER AL (EC 4.3.1.19), encoded by NP_719868.1.

Alanine, aspartate and glutamate metabolism
- Pyruvate + L-Serine <-> L-Alanine + Hydroxypyruvate in the cytosol. Serine-pyruvate aminotransferase (EC 2.6.1.51), encoded by NP_719867.2.

Aromatic Compound degradation
- 4 H+ + Succinyl-CoA + Benzoate <-> Succinate + Benzoyl-CoA in the cytosol. Succinyl:benzoate CoA transferase, encoded by NP_717318.1.
- 4-Hydroxybenzoate + Succinyl-CoA <-> Succinate + 4 hydroxybenoyl CoA in the cytosol. Succinyl:4-hydroxybenzoate CoA transferase, encoded by NP_717318.1.

SUCC transport
- ATP [cytosol] + H2O [cytosol] + Succinate [extracellular space] -> ADP [cytosol] + H+ [cytosol] + Phosphate [cytosol] + Succinate [cytosol]. Succinate transport via ABC system, encoded by NP_718694.1.

FUM transport
- Succinate [cytosol] + Fumarate [extracellular space] <-> Fumarate [cytosol] + Succinate [extracellular space]. Succinate:fumarate antiporter, encoded by NP_719940.1.

Phosphate and sulfur
- 4 H+ + 3 Nicotinamide adenine dinucleotide phosphate - reduced + Sulfite -> 3 H2O + Hydrogen sulfide + 3 Nicotinamide adenine dinucleotide phosphate in the cytosol. Sulfite reductase  NADPH2 (EC 1.8.1.2), encoded by NP_717233.1 or NP_719276.1.

Lipopolysaccharide biosynthesis
- DTDP-L-rhamnose + Nicotinamide adenine dinucleotide phosphate <-> DTDP-4-dehydro-6-deoxy-L-mannose + H+ + Nicotinamide adenine dinucleotide phosphate - reduced in the cytosol. DTDP-4-dehydrorhamnose reductase (EC 1.1.1.133), encoded by NP_717264.1.

Cofactor and Prosthetic Group Metabolism
- Hydrogen peroxide + Reduced thioredoxin -> 2 H2O + Oxidized thioredoxin in the cytosol. Hydrogen peroxide reductase (thioredoxin) (EC 1.11.1.16), encoded by (NP_716044.1 and NP_717485.1) or (NP_716089.1 and NP_717485.1).

Tryptophan metabolism
- 2-Oxoglutarate + L-Tryptophan <-> L-Glutamate + Indolepyruvate in the cytosol. Tryptophan transaminase (EC 2.6.1.27), encoded by NP_717878.1.

Nucleotides and nucleic acids
- 2 H2O + O2 + Urate -> Allantoin + CO2 + Hydrogen peroxide in the cytosol. Uricase (EC 1.7.3.3), no gene assigned.

Channel-type facilitator
- Zinc [extracellular space] -> Zinc [cytosol]. Cation Diffusion Facilitator (Cdf) Tcdb:2.A.4.2.3, no gene assigned.